# Styrene degradation - Sulfolobus sp. S-194
KEGG pathway sull00643
Organism: Sulfolobus sp. S-194 (Prokaryotes > Archaea > Thermoproteota > Sulfolobus)
Derived from the reference map by orthology, which does not show that the pathway is active here.
Only part of this genome's gene assignments is listed here.
Class: Metabolism > Xenobiotics biodegradation and metabolism

Reactions:
  Acrylamide => Acrylic acid. Acrylic acid + Ammonia <=> Acrylamide + H2O (R05551, EC 3.5.1.4). Catalysed by amidase: EWF20_07210.
  2-Phenylacetamide => Phenylacetic acid. 2-Phenylacetamide + H2O <=> Phenylacetic acid + Ammonia (R02540, EC 3.5.1.4). Catalysed by amidase: EWF20_07210.
